Cardiolipin Biosynthesis CL(20:5(5Z,8Z,11Z,14Z,17Z)/22:5(7Z,10Z,13Z,16Z,19Z)/16:0/18:0) (SMP0341838)

Organism: Mus musculus
Category: Metabolite Pathway / Metabolic

Summary:
Cardiolipin (CL) is an important component of the inner mitochondrial membrane where it constitutes about 20% of the total lipid composition. It is essential for the optimal function of numerous enzymes that are involved in mitochondrial energy metabolism (Wikipedia). Cardiolipin biosynthesis occurs mainly in the mitochondria, but there also exists an alternative synthesis route for CDP-diacylglycerol that takes place in the endoplasmic reticulum. This second route may supplement this pathway. All membrane-localized enzymes are coloured dark green in the image. First, dihydroxyacetone phosphate (or glycerone phosphate) from glycolysis is used by the cytosolic enzyme glycerol-3-phosphate dehydrogenase [NAD(+)] to synthesize sn-glycerol 3-phosphate. Second, the mitochondrial outer membrane enzyme glycerol-3-phosphate acyltransferase esterifies an acyl-group to the sn-1 position of sn-glycerol 3-phosphate to form 1-acyl-sn-glycerol 3-phosphate (lysophosphatidic acid or LPA). Third, the enzyme 1-acyl-sn-glycerol-3-phosphate acyltransferase converts LPA into phosphatidic acid (PA or 1,2-diacyl-sn-glycerol 3-phosphate) by esterifying an acyl-group to the sn-2 position of the glycerol backbone. PA is then transferred to the inner mitochondrial membrane to continue cardiolipin synthesis. Fourth, magnesium-dependent phosphatidate cytidylyltransferase catalyzes the conversion of PA into CDP-diacylglycerol. Fifth, CDP-diacylglycerol--glycerol-3-phosphate 3-phosphatidyltransferase synthesizes phosphatidylglycerophosphate (PGP). Sixth, phosphatidylglycerophosphatase and protein-tyrosine phosphatase dephosphorylates PGP to form phosphatidylglycerol (PG). Last, cardiolipin synthase catalyzes the synthesis of cardiolipin by transferring a phosphatidyl group from a second CDP-diacylglycerol to PG. It requires a divalent metal cation cofactor.

References:
PMID 3027100, PMID 3755721, PMID 3015943, PMID 1721057, PMID 16682971, PMID 16141072